Methane metabolism in Burkholderia mallei (strain NCTC 10247)
Subsystem of Path2Models BMID000000140227, a genome-scale metabolic model of Burkholderia mallei (strain NCTC 10247). It holds 28 reactions and 68 genes.
The model assigns no subsystems; reactions are grouped by the KEGG pathway of their KEGG reaction, so a group may be only a fragment of its pathway. Arrows are two-way because the pipeline did not curate directions.

- D-fructofuranose 1,6-bisphosphate(4-) <=> D-glyceraldehyde 3-phosphate + glycerone phosphate in the intracellular. D-fructose-1,6-bisphosphate D-glyceraldehyde-3-phosphate-lyase (glycerone-phosphate-forming) (EC 4.1.2.13), encoded by BMA10247_0040 or MetaCyc_GH97_5378_MONOMER or MetaCyc_GH97_2485_MONOMER or MetaCyc_GH97_40_MONOMER.
- H(+) + ADP + glycerone phosphate <=> ATP + glycerone in the intracellular. ATP:glycerone phosphotransferase (EC 2.7.1.29), encoded by BMA10247_A2071 or MetaCyc_GH97_5590_MONOMER.
- H(+) + D-fructofuranose 1,6-bisphosphate(4-) + ADP <=> ATP + beta-D-fructofuranose 6-phosphate(2-) in the intracellular. ATP:D-fructose-6-phosphate 1-phosphotransferase (EC 2.7.1.11), encoded by BMA10247_A0142 or BMA10247_0157 or MetaCyc_GH97_3677_MONOMER.
- H2O + D-fructofuranose 1,6-bisphosphate(4-) <=> beta-D-fructofuranose 6-phosphate(2-) + phosphate in the intracellular. D-Fructose-1,6-bisphosphate 1-phosphohydrolase (EC 3.1.3.11), encoded by BMA10247_0157 or BMA10247_A0142 or MetaCyc_GH97_157_MONOMER.
- 2-oxoglutarate + O-phospho-L-serine <=> 3-phospho-hydroxypyruvate + L-glutamate in the intracellular. 3-Phosphoserine:2-oxoglutarate aminotransferase (EC 2.6.1.52), encoded by BMA10247_0197 or BMA10247_1401 or MetaCyc_GH97_197_MONOMER or MetaCyc_GH97_1396_MONOMER.
- H(+) + NADH(2-) + 3-phospho-hydroxypyruvate <=> 3-phospho-D-glycerate + NAD(+) in the intracellular. 3-Phospho-D-glycerate:NAD+ 2-oxidoreductase (EC 1.1.1.95), encoded by BMA10247_2346.
- 3-phospho-D-glycerate <=> 2-phospho-D-glycerate in the intracellular. 2-Phospho-D-glycerate 2,3-phosphomutase (EC 5.4.2.1, 5.4.2.4), encoded by BMA10247_0438 or BMA10247_2529 or BMA10247_2838 or MetaCyc_GH97_3815_MONOMER or MetaCyc_GH97_438_MONOMER or MetaCyc_GH97_2520_MONOMER or MetaCyc_GH97_2828_MONOMER.
- H2O + phosphoenolpyruvate <=> 2-phospho-D-glycerate in the intracellular. 2-phospho-D-glycerate hydro-lyase (phosphoenolpyruvate-forming) (EC 4.2.1.11), encoded by BMA10247_1466 or MetaCyc_GH97_1460_MONOMER.
- H(+) + NADH(2-) + oxaloacetate <=> NAD(+) + (S)-malate in the intracellular. (S)-malate:NAD+ oxidoreductase (EC 1.1.1.299, 1.1.1.37, 1.1.1.38), encoded by BMA10247_A0497 or MetaCyc_GH97_4030_MONOMER.
- H2O + formaldehyde + NAD(+) <=> 2 H(+) + NADH(2-) + formate in the intracellular. Formaldehyde:NAD+ oxidoreductase (EC 1.2.1.22, 1.2.1.24, 1.2.1.3, 1.2.1.32, 1.2.1.46, 1.5.1.12), encoded by BMA10247_A1981 or MetaCyc_GH97_5500_MONOMER.
- formate + NAD(+) <=> NADH(2-) + CO(2) in the intracellular. Formate:NAD+ oxidoreductase (EC 1.2.1.2), encoded by BMA10247_0180 or BMA10247_0181 or BMA10247_0182 or BMA10247_A0572 or BMA10247_A0573 or MetaCyc_GH97_180_MONOMER or MetaCyc_GH97_181_MONOMER or MetaCyc_GH97_182_MONOMER or MetaCyc_GH97_4103_MONOMER or MetaCyc_GH97_4104_MONOMER.
- H(+) + oxaloacetate + phosphate <=> CO(2) + H2O + phosphoenolpyruvate in the intracellular. phosphate:oxaloacetate carboxy-lyase (adding phosphate;phosphoenolpyruvate-forming) (EC 4.1.1.31), encoded by BMA10247_1599 or BMA10247_0533.
- H(+) + CO(2) + reduced ferredoxin + acetyl-CoA(4-) <=> CoA + oxidized ferredoxin + pyruvate in the intracellular. pyruvate:ferredoxin 2-oxidoreductase (CoA-acetylating) (EC 1.2.7.-, 1.2.7.1), encoded by BMA10247_1002 or BMA10247_1500 or BMA10247_1501 or BMA10247_1502 or BMA10247_A0512 or BMA10247_A2299.
- H2O + pyruvate + ATP <=> 2 H(+) + AMP + phosphoenolpyruvate + phosphate in the intracellular. ATP:pyruvate,water phosphotransferase (EC 2.7.9.2), encoded by BMA10247_1306 or BMA10247_0039 or MetaCyc_GH97_1303_MONOMER.
- formate + NADP(+) <=> CO(2) + NADPH in the intracellular. formate:NADP+ oxidoreductase (EC 1.2.1.2, 1.2.1.43), encoded by BMA10247_0180 or BMA10247_0181 or BMA10247_0182 or BMA10247_A0572 or BMA10247_A0573.
- H(+) + NADH(2-) + S-formylglutathionate(1-) <=> S-(hydroxymethyl)glutathione(1-) + NAD(+) in the intracellular. S-(hydroxymethyl)glutathione dehydrogenase (EC 1.-.-.-, 1.1.1.284), encoded by BMA10247_0070.
- formaldehyde + glutathione <=> S-(hydroxymethyl)glutathione(1-) in the intracellular. S-(hydroxymethyl)glutathione synthase (EC 4.4.1.22), no gene assigned.
- H(+) + NADH(2-) + formaldehyde <=> methanol + NAD(+) in the intracellular. methanol:NAD+ oxidoreductase (EC 1.1.1.244), encoded by BMA10247_2578.
- hydrogen peroxide + formaldehyde <=> methanol + dioxygen in the intracellular. Methanol:oxygen oxidereductase (EC 1.1.3.13), encoded by BMA10247_2578.
- 2 H(+) + 2 ferrocytochrome c + formaldehyde <=> methanol + 2 ferricytochrome c in the intracellular. methanol:ferricytochrome-c oxidoreductase (EC 1.1.2.7), encoded by BMA10247_2578.
- H2O + S-formylglutathionate(1-) <=> H(+) + formate + glutathione in the intracellular. S-Formylglutathione hydrolase (EC 3.1.2.12), encoded by BMA10247_0071.
- H2O + O-phospho-L-serine <=> L-serine + phosphate in the intracellular. O-phospho-L-serine phosphohydrolase (EC 3.1.3.2, 3.1.3.26, 3.1.3.3, 3.1.3.8), encoded by BMA10247_1073 or MetaCyc_GH97_1070_MONOMER.
- (6R)-5,10-methylenetetrahydrofolate + H2O + glycine <=> L-serine + (6S)-5,6,7,8-tetrahydrofolate in the intracellular. 5,10-Methylenetetrahydrofolate:glycine hydroxymethyltransferase (EC 2.1.2.1), encoded by BMA10247_1942 or BMA10247_A1979 or BMA10247_3061 or MetaCyc_GH97_1932_MONOMER or MetaCyc_GH97_5498_MONOMER.
- H2O + glycine + 5,10-methylenetetrahydromethanopterin(3-) <=> L-serine + 5,6,7,8-tetrahydromethanopterin(3-) in the intracellular. 5,10-methylenetetrahydromethanopterin:glycine hydroxymethyltransferase (EC 2.1.2.-, 2.1.2.1), encoded by BMA10247_1942 or BMA10247_A1979.
- L-serine + glyoxylate <=> glycine + 3-hydroxypyruvate in the intracellular. L-Serine:glyoxylate aminotransferase (EC 2.6.1.45), encoded by BMA10247_1942 or BMA10247_A1979.
- CoA + acetyl phosphate(2-) <=> acetyl-CoA(4-) + phosphate in the intracellular. acetyl-CoA:phosphate acetyltransferase (EC 2.3.1.8), encoded by BMA10247_A0145 or MetaCyc_GH97_3681_MONOMER.
- diphosphate(3-) + AMP + acetyl-CoA(4-) <=> CoA + acetate + ATP in the intracellular. Acetate:CoA ligase (AMP-forming) (EC 6.2.1.1), encoded by BMA10247_0599 or BMA10247_A2054 or BMA10247_A0404 or MetaCyc_GH97_598_MONOMER or MetaCyc_GH97_5573_MONOMER.
- acetyl phosphate(2-) + ADP <=> acetate + ATP in the intracellular. ATP:acetate phosphotransferase (EC 2.7.2.1, 2.7.2.15), encoded by BMA10247_A0144 or MetaCyc_GH97_3680_MONOMER.